Pathway: Biosynthesis of secondary metabolites - Arsenicicoccus sp. oral taxon 190 (part 1 of 3)
KEGG pathway ars01110
Organism: Arsenicicoccus sp. oral taxon 190 (Prokaryotes > Bacteria > Actinomycetota > Arsenicicoccus)
Genes are placed on KEGG's reference pathway by orthology. The organism may not use every step.
Class: Pathway map

## Valine/isoleucine biosynthesis, pyruvate => valine / 2-oxobutanoate => isoleucine (module M00019, complete in this genome)
(1) Pyruvate <=> (S)-2-Acetolactate. (S)-2-Acetolactate + CO2 <=> 2 Pyruvate (R00226, EC 2.2.1.6). Catalysed by acetolactate synthase I/II/III large subunit: ADJ73_15395; acetolactate synthase I/III small subunit: ADJ73_15390.
(2) (S)-2-Acetolactate <=> 3-Hydroxy-3-methyl-2-oxobutanoic acid (R05071, EC 1.1.1.86). Catalysed by ketol-acid reductoisomerase: ADJ73_15385.
(3) 3-Hydroxy-3-methyl-2-oxobutanoic acid <=> (R)-2,3-Dihydroxy-3-methylbutanoate. (R)-2,3-Dihydroxy-3-methylbutanoate + NADP+ <=> 3-Hydroxy-3-methyl-2-oxobutanoic acid + NADPH + H+ (R04440, EC 1.1.1.86). Catalysed by ketol-acid reductoisomerase: ADJ73_15385.
Alternative to steps 2-3: (S)-2-Acetolactate => (R)-2,3-Dihydroxy-3-methylbutanoate. (R)-2,3-Dihydroxy-3-methylbutanoate + NADP+ <=> (S)-2-Acetolactate + NADPH + H+ (R04439, EC 1.1.1.86). Catalysed by ketol-acid reductoisomerase: ADJ73_15385.
(4) (R)-2,3-Dihydroxy-3-methylbutanoate <=> 3-Methyl-2-oxobutanoic acid. (R)-2,3-Dihydroxy-3-methylbutanoate <=> 3-Methyl-2-oxobutanoic acid + H2O (R04441, EC 4.2.1.9). Catalysed by dihydroxy-acid dehydratase: ADJ73_08545.
(5) 3-Methyl-2-oxobutanoic acid <=> L-Valine. L-Valine + 2-Oxoglutarate <=> 3-Methyl-2-oxobutanoic acid + L-Glutamate (R01214, EC 2.6.1.42). Catalysed by branched-chain amino acid aminotransferase: ADJ73_15285.
(6) New starting compound: 2-Oxobutanoate <=> (S)-2-Aceto-2-hydroxybutanoate. Pyruvate + 2-Oxobutanoate <=> (S)-2-Aceto-2-hydroxybutanoate + CO2 (R08648, EC 2.2.1.6). Catalysed by acetolactate synthase I/II/III large subunit: ADJ73_15395; acetolactate synthase I/III small subunit: ADJ73_15390.
(7) (S)-2-Aceto-2-hydroxybutanoate <=> (R)-3-Hydroxy-3-methyl-2-oxopentanoate (R05069, EC 1.1.1.86). Catalysed by ketol-acid reductoisomerase: ADJ73_15385.
(8) (R)-3-Hydroxy-3-methyl-2-oxopentanoate <=> (R)-2,3-Dihydroxy-3-methylpentanoate. (R)-2,3-Dihydroxy-3-methylpentanoate + NADP+ <=> (R)-3-Hydroxy-3-methyl-2-oxopentanoate + NADPH + H+ (R05068, EC 1.1.1.86). Catalysed by ketol-acid reductoisomerase: ADJ73_15385.
(9) (R)-2,3-Dihydroxy-3-methylpentanoate <=> (S)-3-Methyl-2-oxopentanoic acid. (R)-2,3-Dihydroxy-3-methylpentanoate <=> (S)-3-Methyl-2-oxopentanoic acid + H2O (R05070, EC 4.2.1.9). Catalysed by dihydroxy-acid dehydratase: ADJ73_08545.
(10) (S)-3-Methyl-2-oxopentanoic acid <=> L-Isoleucine. L-Isoleucine + 2-Oxoglutarate <=> (S)-3-Methyl-2-oxopentanoic acid + L-Glutamate (R02199, EC 2.6.1.42). Catalysed by branched-chain amino acid aminotransferase: ADJ73_15285.

## Histidine biosynthesis, PRPP => histidine (module M00026, complete in this genome)
(1) 5-Phospho-alpha-D-ribose 1-diphosphate <=> 1-(5-Phospho-D-ribosyl)-ATP. 1-(5-Phospho-D-ribosyl)-ATP + Diphosphate <=> ATP + 5-Phospho-alpha-D-ribose 1-diphosphate (R01071, EC 2.4.2.17). Catalysed by ATP phosphoribosyltransferase: ADJ73_11325.
(2) 1-(5-Phospho-D-ribosyl)-ATP <=> Phosphoribosyl-AMP. 1-(5-Phospho-D-ribosyl)-ATP + H2O <=> Phosphoribosyl-AMP + Diphosphate (R04035, EC 3.6.1.31). Catalysed by phosphoribosyl-ATP pyrophosphohydrolase: hisE (ADJ73_11320).
(3) Phosphoribosyl-AMP <=> 5-(5-Phospho-D-ribosylaminoformimino)-1-(5-phosphoribosyl)-imidazole-4-carboxamide. Phosphoribosyl-AMP + H2O <=> 5-(5-Phospho-D-ribosylaminoformimino)-1-(5-phosphoribosyl)-imidazole-4-carboxamide (R04037, EC 3.5.4.19). Catalysed by phosphoribosyl-AMP cyclohydrolase: ADJ73_11380.
(4) 5-(5-Phospho-D-ribosylaminoformimino)-1-(5-phosphoribosyl)-imidazole-4-carboxamide <=> N-(5'-Phospho-D-1'-ribulosylformimino)-5-amino-1-(5''-phospho-D-ribosyl)-4-imidazolecarboxamide (R04640, EC 5.3.1.16). Catalysed by phosphoribosyl isomerase A: ADJ73_10840.
(5) N-(5'-Phospho-D-1'-ribulosylformimino)-5-amino-1-(5''-phospho-D-ribosyl)-4-imidazolecarboxamide <=> D-erythro-1-(Imidazol-4-yl)glycerol 3-phosphate. N-(5'-Phospho-D-1'-ribulosylformimino)-5-amino-1-(5''-phospho-D-ribosyl)-4-imidazolecarboxamide + L-Glutamine <=> D-erythro-1-(Imidazol-4-yl)glycerol 3-phosphate + 1-(5'-Phosphoribosyl)-5-amino-4-imidazolecarboxamide + L-Glutamate (R04558, EC 4.3.2.10). Catalysed by imidazole glycerol-phosphate synthase subunit HisF: ADJ73_11365; imidazole glycerol-phosphate synthase subunit HisH: ADJ73_10830.
(6) D-erythro-1-(Imidazol-4-yl)glycerol 3-phosphate <=> 3-(Imidazol-4-yl)-2-oxopropyl phosphate. D-erythro-1-(Imidazol-4-yl)glycerol 3-phosphate <=> 3-(Imidazol-4-yl)-2-oxopropyl phosphate + H2O (R03457, EC 4.2.1.19). Catalysed by imidazoleglycerol-phosphate dehydratase: ADJ73_10820.
(7) 3-(Imidazol-4-yl)-2-oxopropyl phosphate <=> L-Histidinol phosphate. L-Histidinol phosphate + 2-Oxoglutarate <=> 3-(Imidazol-4-yl)-2-oxopropyl phosphate + L-Glutamate (R03243, EC 2.6.1.9). Catalysed by histidinol-phosphate aminotransferase: ADJ73_03290, ADJ73_10815.
(8) L-Histidinol phosphate <=> L-Histidinol. L-Histidinol phosphate + H2O <=> L-Histidinol + Orthophosphate (R03013, EC 3.1.3.15). Catalysed by histidinol-phosphatase: ADJ73_08930.
(9) L-Histidinol <=> L-Histidinal. L-Histidinol + NAD+ <=> L-Histidinal + NADH + H+ (R03012, EC 1.1.1.23). Catalysed by histidinol dehydrogenase: ADJ73_10810.
(10) L-Histidinal <=> L-Histidine. L-Histidinal + H2O + NAD+ <=> L-Histidine + NADH + H+ (R01163, EC 1.1.1.23). Catalysed by histidinol dehydrogenase: ADJ73_10810.

## C5 isoprenoid biosynthesis, non-mevalonate pathway (module M00096, complete in this genome)
(1) D-Glyceraldehyde 3-phosphate + Pyruvate <=> 1-Deoxy-D-xylulose 5-phosphate. Pyruvate + D-Glyceraldehyde 3-phosphate <=> 1-Deoxy-D-xylulose 5-phosphate + CO2 (R05636, EC 2.2.1.7). Catalysed by 1-deoxy-D-xylulose-5-phosphate synthase: ADJ73_13215.
(2) 1-Deoxy-D-xylulose 5-phosphate <=> 2-C-Methyl-D-erythritol 4-phosphate. 2-C-Methyl-D-erythritol 4-phosphate + NADP+ <=> 1-Deoxy-D-xylulose 5-phosphate + NADPH + H+ (R05688, EC 1.1.1.267). Catalysed by 1-deoxy-D-xylulose-5-phosphate reductoisomerase: ADJ73_14775.
(3) 2-C-Methyl-D-erythritol 4-phosphate <=> 4-(Cytidine 5'-diphospho)-2-C-methyl-D-erythritol. 2-C-Methyl-D-erythritol 4-phosphate + CTP <=> 4-(Cytidine 5'-diphospho)-2-C-methyl-D-erythritol + Diphosphate (R05633, EC 2.7.7.60). Catalysed by 2-C-methyl-D-erythritol 4-phosphate cytidylyltransferase: ADJ73_01220.
(4) 4-(Cytidine 5'-diphospho)-2-C-methyl-D-erythritol <=> 2-Phospho-4-(cytidine 5'-diphospho)-2-C-methyl-D-erythritol. 4-(Cytidine 5'-diphospho)-2-C-methyl-D-erythritol + ATP <=> 2-Phospho-4-(cytidine 5'-diphospho)-2-C-methyl-D-erythritol + ADP (R05634, EC 2.7.1.148). Catalysed by 4-diphosphocytidyl-2-C-methyl-D-erythritol kinase: ADJ73_00645.
(5) 2-Phospho-4-(cytidine 5'-diphospho)-2-C-methyl-D-erythritol <=> 2-C-Methyl-D-erythritol 2,4-cyclodiphosphate. 2-Phospho-4-(cytidine 5'-diphospho)-2-C-methyl-D-erythritol <=> 2-C-Methyl-D-erythritol 2,4-cyclodiphosphate + CMP (R05637, EC 4.6.1.12). Catalysed by 2-C-methyl-D-erythritol 2,4-cyclodiphosphate synthase: ADJ73_01215.
(6) 2-C-Methyl-D-erythritol 2,4-cyclodiphosphate <=> 1-Hydroxy-2-methyl-2-butenyl 4-diphosphate. 2-C-Methyl-D-erythritol 2,4-cyclodiphosphate + 2 Reduced ferredoxin <=> 1-Hydroxy-2-methyl-2-butenyl 4-diphosphate + H2O + 2 Oxidized ferredoxin (R08689, EC 1.17.7.1). Catalysed by (E)-4-hydroxy-3-methylbut-2-enyl-diphosphate synthase: ADJ73_14765. Alternatively: 1-Hydroxy-2-methyl-2-butenyl 4-diphosphate + H2O + Oxidized flavodoxin <=> 2-C-Methyl-D-erythritol 2,4-cyclodiphosphate + Reduced flavodoxin (R10859, EC 1.17.7.3). Catalysed by (E)-4-hydroxy-3-methylbut-2-enyl-diphosphate synthase: ADJ73_14765.
(7) 1-Hydroxy-2-methyl-2-butenyl 4-diphosphate <=> Isopentenyl diphosphate. 1-Hydroxy-2-methyl-2-butenyl 4-diphosphate + 2 Reduced ferredoxin + 2 H+ <=> Isopentenyl diphosphate + 2 Oxidized ferredoxin + H2O (R05884, EC 1.17.7.4). Catalysed by 4-hydroxy-3-methylbut-2-en-1-yl diphosphate reductase: ADJ73_08355.
(8) Isopentenyl diphosphate <=> Dimethylallyl diphosphate (R01123, EC 5.3.3.2). Catalysed by isopentenyl-diphosphate Delta-isomerase: ADJ73_01510.

## Shikimate pathway, phosphoenolpyruvate + erythrose-4P => chorismate (module M00022, complete in this genome)
(1) Phosphoenolpyruvate + D-Erythrose 4-phosphate <=> 2-Dehydro-3-deoxy-D-arabino-heptonate 7-phosphate. Phosphoenolpyruvate + D-Erythrose 4-phosphate + H2O <=> 2-Dehydro-3-deoxy-D-arabino-heptonate 7-phosphate + Orthophosphate (R01826, EC 2.5.1.54). Catalysed by 3-deoxy-7-phosphoheptulonate synthase: ADJ73_13515.
(2) 2-Dehydro-3-deoxy-D-arabino-heptonate 7-phosphate <=> 3-Dehydroquinate. 2-Dehydro-3-deoxy-D-arabino-heptonate 7-phosphate <=> 3-Dehydroquinate + Orthophosphate (R03083, EC 4.2.3.4). Catalysed by 3-dehydroquinate synthase: ADJ73_11175.
(3) 3-Dehydroquinate <=> 3-Dehydroshikimate. 3-Dehydroquinate <=> 3-Dehydroshikimate + H2O (R03084, EC 4.2.1.10). Catalysed by 3-dehydroquinate dehydratase II: ADJ73_00665.
(4) 3-Dehydroshikimate <=> Shikimate. Shikimate + NADP+ <=> 3-Dehydroshikimate + NADPH + H+ (R02413, EC 1.1.1.25). Catalysed by shikimate dehydrogenase: ADJ73_10755.
(5) Shikimate <=> Shikimate 3-phosphate. ATP + Shikimate <=> ADP + Shikimate 3-phosphate (R02412, EC 2.7.1.71). Catalysed by shikimate kinase: ADJ73_11170.
(6) Shikimate 3-phosphate <=> 5-O-(1-Carboxyvinyl)-3-phosphoshikimate. Phosphoenolpyruvate + Shikimate 3-phosphate <=> Orthophosphate + 5-O-(1-Carboxyvinyl)-3-phosphoshikimate (R03460, EC 2.5.1.19). Catalysed by 3-phosphoshikimate 1-carboxyvinyltransferase: ADJ73_08945.
(7) 5-O-(1-Carboxyvinyl)-3-phosphoshikimate <=> Chorismate. 5-O-(1-Carboxyvinyl)-3-phosphoshikimate <=> Chorismate + Orthophosphate (R01714, EC 4.2.3.5). Catalysed by chorismate synthase: ADJ73_11160.

## Threonine biosynthesis, aspartate => homoserine => threonine (module M00018, complete in this genome)
(1) L-Aspartate <=> 4-Phospho-L-aspartate. ATP + L-Aspartate <=> ADP + 4-Phospho-L-aspartate (R00480, EC 2.7.2.4). Catalysed by aspartate kinase: ADJ73_02660.
(2) 4-Phospho-L-aspartate <=> L-Aspartate 4-semialdehyde. L-Aspartate 4-semialdehyde + Orthophosphate + NADP+ <=> 4-Phospho-L-aspartate + NADPH + H+ (R02291, EC 1.2.1.11). Catalysed by aspartate-semialdehyde dehydrogenase: ADJ73_02655.
(3) L-Aspartate 4-semialdehyde <=> L-Homoserine. L-Homoserine + NAD+ <=> L-Aspartate 4-semialdehyde + NADH + H+ (R01773, EC 1.1.1.3). Catalysed by homoserine dehydrogenase: ADJ73_15865. Alternatively: L-Homoserine + NADP+ <=> L-Aspartate 4-semialdehyde + NADPH + H+ (R01775, EC 1.1.1.3). Catalysed by homoserine dehydrogenase: ADJ73_15865.
(4) L-Homoserine <=> O-Phospho-L-homoserine. ATP + L-Homoserine <=> ADP + O-Phospho-L-homoserine (R01771, EC 2.7.1.39). Catalysed by homoserine kinase: ADJ73_15855.
(5) O-Phospho-L-homoserine <=> L-Threonine. O-Phospho-L-homoserine + H2O <=> L-Threonine + Orthophosphate (R01466, EC 4.2.3.1). Catalysed by threonine synthase: ADJ73_15860.

## Lycopene biosynthesis, geranylgeranyl-PP => lycopene (module M00097, complete in this genome)
(1) Geranylgeranyl diphosphate <=> Prephytoene diphosphate. 2 Geranylgeranyl diphosphate <=> Diphosphate + Prephytoene diphosphate (R02065, EC 2.5.1.32). Catalysed by 15-cis-phytoene synthase: ADJ73_01535.
(2) Prephytoene diphosphate <=> 15-cis-Phytoene. Prephytoene diphosphate <=> Diphosphate + 15-cis-Phytoene (R04218, EC 2.5.1.32). Catalysed by 15-cis-phytoene synthase: ADJ73_01535.
(3) 15-cis-Phytoene <=> 15,9'-dicis-Phytofluene. Reaction R09653. No gene is listed for this step.
(4) 15,9'-dicis-Phytofluene <=> 9,15,9'-tricis-zeta-Carotene. Reaction R09654. No gene is listed for this step.
(5) 9,15,9'-tricis-zeta-Carotene <=> 9,9'-dicis-zeta-Carotene. Reaction R09655. No gene is listed for this step.
(6) 9,9'-dicis-zeta-Carotene <=> 7,9,9'-tricis-Neurosporene. Reaction R09656. No gene is listed for this step.
(7) 7,9,9'-tricis-Neurosporene <=> 7,9,7',9'-tetracis-Lycopene. Reaction R09658. No gene is listed for this step.
(8) 7,9,7',9'-tetracis-Lycopene <=> Lycopene. Reaction R07512. No gene is listed for this step.
(9) From the product of step 2: 15-cis-Phytoene <=> all-trans-Phytofluene. 15-cis-Phytoene + Acceptor <=> all-trans-Phytofluene + Reduced acceptor (R09692, EC 1.3.99.28, 1.3.99.29, 1.3.99.31). Catalysed by phytoene desaturase: ADJ73_01540.
(10) all-trans-Phytofluene <=> all-trans-zeta-Carotene. all-trans-Phytofluene + Acceptor <=> all-trans-zeta-Carotene + Reduced acceptor (R04787, EC 1.3.99.28, 1.3.99.29, 1.3.99.31). Catalysed by phytoene desaturase: ADJ73_01540.
(11) all-trans-zeta-Carotene <=> all-trans-Neurosporene. all-trans-zeta-Carotene + Reduced acceptor + Oxygen <=> all-trans-Neurosporene + 2 H2O + Acceptor (R04798, EC 1.3.99.26, 1.3.99.28, 1.3.99.31). Catalysed by phytoene desaturase: ADJ73_01540.
(12) all-trans-Neurosporene <=> Lycopene. all-trans-Neurosporene + Reduced acceptor + Oxygen <=> Lycopene + Acceptor + 2 H2O (R04800, EC 1.3.99.26, 1.3.99.31). Catalysed by phytoene desaturase: ADJ73_01540.

## Leucine biosynthesis, 2-oxoisovalerate => 2-oxoisocaproate (module M00432, complete in this genome)
(1) 3-Methyl-2-oxobutanoic acid + Acetyl-CoA <=> alpha-Isopropylmalate. alpha-Isopropylmalate + CoA <=> Acetyl-CoA + 3-Methyl-2-oxobutanoic acid + H2O (R01213, EC 2.3.3.13). Catalysed by 2-isopropylmalate synthase: ADJ73_14305, ADJ73_15250.
(2) alpha-Isopropylmalate <=> (2R,3S)-3-Isopropylmalate. alpha-Isopropylmalate <=> 2-Isopropylmaleate + H2O (R03968, EC 4.2.1.33). Catalysed by 3-isopropylmalate/(R)-2-methylmalate dehydratase large subunit: ADJ73_15170; 3-isopropylmalate/(R)-2-methylmalate dehydratase small subunit: ADJ73_15165. Then: (2R,3S)-3-Isopropylmalate <=> 2-Isopropylmaleate + H2O (R04001, EC 4.2.1.33). Catalysed by 3-isopropylmalate/(R)-2-methylmalate dehydratase large subunit: ADJ73_15170; 3-isopropylmalate/(R)-2-methylmalate dehydratase small subunit: ADJ73_15165.
(3) (2R,3S)-3-Isopropylmalate => 4-Methyl-2-oxopentanoate. (2R,3S)-3-Isopropylmalate + NAD+ <=> (2S)-2-Isopropyl-3-oxosuccinate + NADH + H+ (R04426, EC 1.1.1.85). Catalysed by 3-isopropylmalate dehydrogenase: ADJ73_15290. Then: 4-Methyl-2-oxopentanoate + CO2 <=> (2S)-2-Isopropyl-3-oxosuccinate (R01652). Non-enzymatic.

## C10-C20 isoprenoid biosynthesis, bacteria (module M00364, complete in this genome)
(1) Dimethylallyl diphosphate + Isopentenyl diphosphate <=> Geranyl diphosphate. Dimethylallyl diphosphate + Isopentenyl diphosphate <=> Diphosphate + Geranyl diphosphate (R01658, EC 2.5.1.1). Catalysed by geranylgeranyl diphosphate synthase, type I: ADJ73_13485.
(2) Geranyl diphosphate + Isopentenyl diphosphate <=> trans,trans-Farnesyl diphosphate. Geranyl diphosphate + Isopentenyl diphosphate <=> Diphosphate + trans,trans-Farnesyl diphosphate (R02003, EC 2.5.1.10). Catalysed by geranylgeranyl diphosphate synthase, type I: ADJ73_13485.
(3) trans,trans-Farnesyl diphosphate + Isopentenyl diphosphate <=> Geranylgeranyl diphosphate. trans,trans-Farnesyl diphosphate + Isopentenyl diphosphate <=> Diphosphate + Geranylgeranyl diphosphate (R02061, EC 2.5.1.29). Catalysed by geranylgeranyl diphosphate synthase, type I: ADJ73_13485.

## Cysteine biosynthesis, serine => cysteine (module M00021, complete in this genome)
(1) L-Serine <=> O-Acetyl-L-serine. L-Serine + Acetyl-CoA <=> O-Acetyl-L-serine + CoA (R00586, EC 2.3.1.30). Catalysed by serine O-acetyltransferase: ADJ73_03095, ADJ73_10850.
(2) O-Acetyl-L-serine + Hydrogen sulfide <=> L-Cysteine. O-Acetyl-L-serine + Hydrogen sulfide <=> L-Cysteine + Acetate (R00897, EC 2.5.1.47). Catalysed by cysteine synthase: ADJ73_01100, ADJ73_03100.

## Riboflavin biosynthesis, plants and bacteria, GTP => riboflavin/FMN/FAD (module M00125, partly present)
(1) GTP <=> 2,5-Diamino-6-(5-phospho-D-ribosylamino)pyrimidin-4(3H)-one. GTP + 4 H2O <=> Formate + 2,5-Diamino-6-(5-phospho-D-ribosylamino)pyrimidin-4(3H)-one + 2 Orthophosphate (R00425, EC 3.5.4.25). Catalysed by 3,4-dihydroxy 2-butanone 4-phosphate synthase / GTP cyclohydrolase II: ADJ73_13025.
(2) 2,5-Diamino-6-(5-phospho-D-ribosylamino)pyrimidin-4(3H)-one <=> 5-Amino-6-(5'-phosphoribosylamino)uracil. 2,5-Diamino-6-(5-phospho-D-ribosylamino)pyrimidin-4(3H)-one + H2O <=> 5-Amino-6-(5'-phosphoribosylamino)uracil + Ammonia (R03459, EC 3.5.4.26). Catalysed by diaminohydroxyphosphoribosylaminopyrimidine deaminase / 5-amino-6-(5-phosphoribosylamino)uracil reductase: ADJ73_13020.
(3) 5-Amino-6-(5'-phosphoribosylamino)uracil <=> 5-Amino-6-(5'-phospho-D-ribitylamino)uracil. 5-Amino-6-(5'-phospho-D-ribitylamino)uracil + NADP+ <=> 5-Amino-6-(5'-phosphoribosylamino)uracil + NADPH + H+ (R03458, EC 1.1.1.193). Catalysed by diaminohydroxyphosphoribosylaminopyrimidine deaminase / 5-amino-6-(5-phosphoribosylamino)uracil reductase: ADJ73_13020.
(4) 5-Amino-6-(5'-phospho-D-ribitylamino)uracil <=> 5-Amino-6-(1-D-ribitylamino)uracil. Reaction R07280. No gene is listed for this step.
(5) New starting compound: D-Ribulose 5-phosphate <=> L-3,4-Dihydroxybutan-2-one 4-phosphate. D-Ribulose 5-phosphate <=> L-3,4-Dihydroxybutan-2-one 4-phosphate + Formate (R07281, EC 4.1.99.12). Catalysed by 3,4-dihydroxy 2-butanone 4-phosphate synthase / GTP cyclohydrolase II: ADJ73_13025.
(6) 5-Amino-6-(1-D-ribitylamino)uracil + L-3,4-Dihydroxybutan-2-one 4-phosphate <=> 6,7-Dimethyl-8-(D-ribityl)lumazine. 5-Amino-6-(1-D-ribitylamino)uracil + L-3,4-Dihydroxybutan-2-one 4-phosphate <=> 6,7-Dimethyl-8-(D-ribityl)lumazine + 2 H2O + Orthophosphate (R04457, EC 2.5.1.78). Catalysed by 6,7-dimethyl-8-ribityllumazine synthase: ADJ73_13030.
(7) 6,7-Dimethyl-8-(D-ribityl)lumazine <=> Riboflavin. 2 6,7-Dimethyl-8-(D-ribityl)lumazine <=> Riboflavin + 5-Amino-6-(1-D-ribitylamino)uracil (R00066, EC 2.5.1.9). Catalysed by riboflavin synthase: ADJ73_04255.
(8) Riboflavin <=> FMN. ATP + Riboflavin <=> ADP + FMN (R00549, EC 2.7.1.26). Catalysed by riboflavin kinase / FMN adenylyltransferase: ADJ73_10115.
(9) FMN <=> FAD. ATP + FMN <=> Diphosphate + FAD (R00161, EC 2.7.7.2). Catalysed by riboflavin kinase / FMN adenylyltransferase: ADJ73_10115.

## Heme biosynthesis, plants and bacteria, glutamate => heme (module M00121, partly present)
(1) L-Glutamate <=> L-Glutamyl-tRNA(Glu). tRNA(Glu) + L-Glutamate + ATP <=> L-Glutamyl-tRNA(Glu) + Diphosphate + AMP (R05578, EC 6.1.1.17). Catalysed by glutamyl-tRNA synthetase: ADJ73_15220.
(2) L-Glutamyl-tRNA(Glu) <=> (S)-4-Amino-5-oxopentanoate. Reaction R04109. No gene is listed for this step.
(3) (S)-4-Amino-5-oxopentanoate <=> 5-Aminolevulinate. 5-Aminolevulinate <=> (S)-4-Amino-5-oxopentanoate (R02272, EC 5.4.3.8). Catalysed by glutamate-1-semialdehyde 2,1-aminomutase: ADJ73_07525.
(4) 5-Aminolevulinate <=> Porphobilinogen. 2 5-Aminolevulinate <=> Porphobilinogen + 2 H2O (R00036, EC 4.2.1.24). Catalysed by porphobilinogen synthase: ADJ73_07515.
(5) Porphobilinogen <=> Hydroxymethylbilane. 4 Porphobilinogen + H2O <=> Hydroxymethylbilane + 4 Ammonia (R00084, EC 2.5.1.61). Catalysed by hydroxymethylbilane synthase: ADJ73_07505.
(6) Hydroxymethylbilane <=> Uroporphyrinogen III. Hydroxymethylbilane <=> Uroporphyrinogen III + H2O (R03165, EC 4.2.1.75). Catalysed by uroporphyrinogen III methyltransferase / synthase: ADJ73_07510.
(7) Uroporphyrinogen III <=> Coproporphyrinogen III. Uroporphyrinogen III <=> Coproporphyrinogen III + 4 CO2 (R03197, EC 4.1.1.37). Catalysed by uroporphyrinogen decarboxylase: ADJ73_13145.
(8) Coproporphyrinogen III <=> Protoporphyrinogen IX. Reaction R03220 or R06895. No gene is listed for this step.
(9) Protoporphyrinogen IX <=> Protoporphyrin. Protoporphyrinogen IX + 3 Oxygen <=> Protoporphyrin + 3 Hydrogen peroxide (R03222, EC 1.3.3.4). Catalysed by protoporphyrinogen/coproporphyrinogen III oxidase: ADJ73_00175.
(10) Protoporphyrin <=> Heme. Protoporphyrin + Fe2+ <=> Heme + 2 H+ (R00310, EC 4.98.1.1). Catalysed by protoporphyrin/coproporphyrin ferrochelatase: ADJ73_13310.

## Lysine biosynthesis, DAP aminotransferase pathway, aspartate => lysine (module M00527, partly present)
(1) L-Aspartate <=> 4-Phospho-L-aspartate. Reaction R00480 (ADJ73_02660), as in step 1 of module M00018.
(2) 4-Phospho-L-aspartate <=> L-Aspartate 4-semialdehyde. Reaction R02291 (ADJ73_02655), as in step 2 of module M00018.
(3) L-Aspartate 4-semialdehyde <=> (2S,4S)-4-Hydroxy-2,3,4,5-tetrahydrodipicolinate. L-Aspartate 4-semialdehyde + Pyruvate <=> (2S,4S)-4-Hydroxy-2,3,4,5-tetrahydrodipicolinate + H2O (R10147, EC 4.3.3.7). Catalysed by 4-hydroxy-tetrahydrodipicolinate synthase: ADJ73_14700.
(4) (2S,4S)-4-Hydroxy-2,3,4,5-tetrahydrodipicolinate <=> 2,3,4,5-Tetrahydrodipicolinate. 2,3,4,5-Tetrahydrodipicolinate + NAD+ + H2O <=> (2S,4S)-4-Hydroxy-2,3,4,5-tetrahydrodipicolinate + NADH + H+ (R04198, EC 1.17.1.8). Catalysed by 4-hydroxy-tetrahydrodipicolinate reductase: ADJ73_09925. Alternatively: 2,3,4,5-Tetrahydrodipicolinate + NADP+ + H2O <=> (2S,4S)-4-Hydroxy-2,3,4,5-tetrahydrodipicolinate + NADPH + H+ (R04199, EC 1.17.1.8). Catalysed by 4-hydroxy-tetrahydrodipicolinate reductase: ADJ73_09925.
(5) 2,3,4,5-Tetrahydrodipicolinate <=> LL-2,6-Diaminoheptanedioate. Reaction R07613. No gene is listed for this step.
(6) LL-2,6-Diaminoheptanedioate <=> meso-2,6-Diaminoheptanedioate (R02735, EC 5.1.1.7). Catalysed by diaminopimelate epimerase: ADJ73_14550.
(7) meso-2,6-Diaminoheptanedioate <=> L-Lysine. meso-2,6-Diaminoheptanedioate <=> L-Lysine + CO2 (R00451, EC 4.1.1.20). Catalysed by diaminopimelate decarboxylase: ADJ73_15870.

## Menaquinone biosynthesis, chorismate (+ polyprenyl-PP) => menaquinol (module M00116, partly present)
(1) Chorismate <=> Isochorismate (R01717, EC 5.4.4.2). Catalysed by menaquinone-specific isochorismate synthase: ADJ73_07690.
(2) Isochorismate <=> 2-Succinyl-5-enolpyruvyl-6-hydroxy-3-cyclohexene-1-carboxylate. Isochorismate + 2-Oxoglutarate <=> 2-Succinyl-5-enolpyruvyl-6-hydroxy-3-cyclohexene-1-carboxylate + CO2 (R08165, EC 2.2.1.9). Catalysed by 2-succinyl-5-enolpyruvyl-6-hydroxy-3-cyclohexene-1-carboxylate synthase: ADJ73_07665.
(3) 2-Succinyl-5-enolpyruvyl-6-hydroxy-3-cyclohexene-1-carboxylate <=> (1R,6R)-6-Hydroxy-2-succinylcyclohexa-2,4-diene-1-carboxylate. Reaction R08166. No gene is listed for this step.
(4) (1R,6R)-6-Hydroxy-2-succinylcyclohexa-2,4-diene-1-carboxylate <=> 2-Succinylbenzoate. 2-Succinylbenzoate + H2O <=> (1R,6R)-6-Hydroxy-2-succinylcyclohexa-2,4-diene-1-carboxylate (R04031, EC 4.2.1.113). Catalysed by o-succinylbenzoate synthase: ADJ73_07660.
(5) 2-Succinylbenzoate <=> 2-Succinylbenzoyl-CoA. ATP + 2-Succinylbenzoate + CoA <=> AMP + Diphosphate + 2-Succinylbenzoyl-CoA (R04030, EC 6.2.1.26). Catalysed by o-succinylbenzoate---CoA ligase: ADJ73_02665, ADJ73_07585.
(6) 2-Succinylbenzoyl-CoA <=> 1,4-Dihydroxy-2-naphthoyl-CoA. 2-Succinylbenzoyl-CoA <=> 1,4-Dihydroxy-2-naphthoyl-CoA + H2O (R07263, EC 4.1.3.36). Catalysed by naphthoate synthase: ADJ73_07650.
(7) 1,4-Dihydroxy-2-naphthoyl-CoA <=> 1,4-Dihydroxy-2-naphthoate. Reaction R07262. No gene is listed for this step.
(8) 1,4-Dihydroxy-2-naphthoate + all-trans-Polyprenyl diphosphate <=> Demethylmenaquinol. all-trans-Polyprenyl diphosphate + 1,4-Dihydroxy-2-naphthoate <=> Demethylmenaquinol + Diphosphate + CO2 (R10757, EC 2.5.1.74). Catalysed by 1,4-dihydroxy-2-naphthoate polyprenyltransferase: ADJ73_07565.
(9) Demethylmenaquinol <=> Menaquinol. Demethylmenaquinol + S-Adenosyl-L-methionine <=> Menaquinol + S-Adenosyl-L-homocysteine (R09736, EC 2.1.1.163). Catalysed by demethylmenaquinone methyltransferase / 2-methoxy-6-polyprenyl-1,4-benzoquinol methylase: ADJ73_07705.

## Tryptophan biosynthesis, chorismate => tryptophan (module M00023, partly present)
(1) Chorismate <=> Anthranilate. Chorismate + Ammonia <=> Anthranilate + Pyruvate + H2O (R00985, EC 4.1.3.27). Catalysed by anthranilate synthase component I: ADJ73_11385. Alternatively: Chorismate + L-Glutamine <=> Anthranilate + Pyruvate + L-Glutamate (R00986, EC 4.1.3.27). Catalysed by anthranilate synthase component I: ADJ73_11385.
(2) Anthranilate <=> N-(5-Phospho-D-ribosyl)anthranilate. N-(5-Phospho-D-ribosyl)anthranilate + Diphosphate <=> Anthranilate + 5-Phospho-alpha-D-ribose 1-diphosphate (R01073, EC 2.4.2.18). Catalysed by anthranilate phosphoribosyltransferase: ADJ73_13600.
(3) N-(5-Phospho-D-ribosyl)anthranilate <=> 1-(2-Carboxyphenylamino)-1-deoxy-D-ribulose 5-phosphate (R03509, EC 5.3.1.24). Catalysed by phosphoribosyl isomerase A: ADJ73_10840.
(4) 1-(2-Carboxyphenylamino)-1-deoxy-D-ribulose 5-phosphate <=> Indoleglycerol phosphate. 1-(2-Carboxyphenylamino)-1-deoxy-D-ribulose 5-phosphate <=> Indoleglycerol phosphate + CO2 + H2O (R03508, EC 4.1.1.48). Catalysed by indole-3-glycerol phosphate synthase: ADJ73_11410.
(5) Indoleglycerol phosphate <=> L-Tryptophan. L-Serine + Indoleglycerol phosphate <=> L-Tryptophan + D-Glyceraldehyde 3-phosphate + H2O (R02722, EC 4.2.1.20). Catalysed by tryptophan synthase alpha chain: ADJ73_11420; tryptophan synthase beta chain: ADJ73_11415.
